ecoli_ed1a (areias03/areias03.github.io): Cell Envelope Biosynthesis
Organism: an organism or community that the file does not name
52 reactions and 36 genes.
The model file names no subsystems; reactions are grouped by the subsystem or pathway that their identifiers have in BiGG, VMH, KEGG or MetaCyc, so a group may be only a fragment of its pathway.

reaction | equation | compartment | EC | gene rule | PMID
3-hydroxyacyl-[acyl-carrier-protein] dehydratase (n-C8:0) | (R)-3-Hydroxyoctanoyl-[acyl-carrier protein] → H2O + Trans-Oct-2-enoyl-[acyl-carrier protein] | cytosol | 2.3.1.-, 2.3.1.85, 2.3.1.86, 4.2.1.58, 4.2.1.59, 4.2.1.61 | WP_000210739.1 or WP_000227926.1 | -
Enoyl-[acyl-carrier-protein] reductase (NADH) (n-C8:0) | H+ + Nicotinamide adenine dinucleotide - reduced + Trans-Oct-2-enoyl-[acyl-carrier protein] → Nicotinamide adenine dinucleotide + Octanoyl-ACP (n-C8:0ACP) | cytosol | 2.3.1.- | WP_000506492.1 | -
Fatty-acyl-ACP hydrolase | H2O + Octanoyl-ACP (n-C8:0ACP) → Acyl carrier protein + H+ + Octanoate (n-C8:0) | cytosol | 3.1.2.21 | WP_001009885.1 | -
Acyl-[acyl-carrier-protein] synthetase  (n-C14:1) | Acyl carrier protein + ATP + Tetradecenoate (n-C14:1) → AMP + Diphosphate + Cis-tetradec-7-enoyl-[acyl-carrier protein] (n-C14:1) | cytosol | 6.2.1.20 | WP_000103754.1 or (WP_000103754.1 and WP_000899023.1) | -
Fatty-acyl-ACP hydrolase | H2O + Cis-tetradec-7-enoyl-[acyl-carrier protein] (n-C14:1) → Acyl carrier protein + H+ + Tetradecenoate (n-C14:1) | cytosol | 3.1.2.14 | WP_001009885.1 | -
Acyl-[acyl-carrier-protein] synthetase  (n-C16:1) | Acyl carrier protein + ATP + Hexadecenoate (n-C16:1) → AMP + Cis-hexadec-9-enoyl-[acyl-carrier protein] (n-C16:1) + Diphosphate | cytosol | - | WP_000103754.1 or (WP_000103754.1 and WP_000899023.1) | -
Fatty-acyl-ACP hydrolase | H2O + Cis-hexadec-9-enoyl-[acyl-carrier protein] (n-C16:1) → Acyl carrier protein + H+ + Hexadecenoate (n-C16:1) | cytosol | 3.1.2.14 | WP_001009885.1 | -
Acyl-[acyl-carrier-protein] synthetase  (n-C12:0) | Acyl carrier protein + ATP + Dodecanoate (n-C12:0) → AMP + Dodecanoyl-ACP (n-C12:0ACP) + Diphosphate | cytosol | 6.2.1. | WP_000103754.1 or (WP_000103754.1 and WP_000899023.1) | -
Fatty-acyl-ACP hydrolase | Dodecanoyl-ACP (n-C12:0ACP) + H2O → Acyl carrier protein + Dodecanoate (n-C12:0) + H+ | cytosol | 3.1.2.21 | WP_001009885.1 | -
Acyl-[acyl-carrier-protein] synthetase  (n-C8:0) | Acyl carrier protein + ATP + Octanoate (n-C8:0) → AMP + Octanoyl-ACP (n-C8:0ACP) + Diphosphate | cytosol | 6.2.1. | WP_000103754.1 or (WP_000103754.1 and WP_000899023.1) | -
Enoyl-[acyl-carrier-protein] reductase (NADPH) (n-C8:0) | H+ + Nicotinamide adenine dinucleotide phosphate - reduced + Trans-Oct-2-enoyl-[acyl-carrier protein] → Nicotinamide adenine dinucleotide phosphate + Octanoyl-ACP (n-C8:0ACP) | cytosol | 2.3.1.86 | WP_000506492.1 | -
D-alanine-D-alanine ligase (reversible) | 2 D-Alanine + ATP ⇌ ADP + D-Alanyl-D-alanine + H+ + Phosphate | cytosol | 6.3.2.4 | WP_000075745.1 or WP_000130042.1 or WP_000413661.1 | -
UDP-N-acetylmuramoyl-L-alanyl-D-glutamyl-meso-2,6-diaminopimeloyl-D-alanyl-D-alanine synthetase | D-Alanyl-D-alanine + ATP + UDP-N-acetylmuramoyl-L-alanyl-D-gamma-glutamyl-meso-2,6-diaminopimelate → ADP + H+ + Phosphate + UDP-N-acetylmuramoyl-L-alanyl-D-glutamyl-meso-2,6-diaminopimeloyl-D-alanyl-D-alanine | cytosol | 6.3.2.10 | WP_000626711.1 | -
Phospho-N-acetylmuramoyl-pentapeptide-transferase (meso-2,6-diaminopimelate) | Undecaprenyl phosphate + UDP-N-acetylmuramoyl-L-alanyl-D-glutamyl-meso-2,6-diaminopimeloyl-D-alanyl-D-alanine → Undecaprenyl-diphospho-N-acetylmuramoyl-L-alanyl-D-glutamyl-meso-2,6-diaminopimeloyl-D-alanyl-D-alanine + UMP | cytosol | 2.7.8.13 | WP_000964134.1 | -
UDP-N-acetylglucosamine-N-acetylmuramyl-(pentapeptide)pyrophosphoryl-undecaprenol N-acetylglucosamine transferase | UDP-N-acetyl-D-glucosamine + Undecaprenyl-diphospho-N-acetylmuramoyl-L-alanyl-D-glutamyl-meso-2,6-diaminopimeloyl-D-alanyl-D-alanine → H+ + Undecaprenyl-diphospho-N-acetylmuramoyl-(N-acetylglucosamine)-L-ala-D-glu-meso-2,6-diaminopimeloyl-D-ala-D-ala + UDP | cytosol | 2.4.1.227 | WP_000016564.1 | -
Ethanolamine ammonia-lyase | Ethanolamine → Acetaldehyde + Ammonium | cytosol | 4.3.1.7 | WP_000769941.1 or (WP_000372371.1 and WP_000769941.1) | -
Fatty-acid-CoA ligase (decanoate transport via vectoral Co-A coupling) | ATP [cytosol] + Coenzyme A [cytosol] + Decanoate (n-C10:0) [periplasm] + H+ [periplasm] → AMP [cytosol] + Decanoyl-CoA (n-C10:0CoA) [cytosol] + H+ [cytosol] + Diphosphate [cytosol] | several | - | WP_000758422.1 or WP_001296108.1 | -
Fatty-acid-CoA thioesterase (decanoate) | Decanoyl-CoA (n-C10:0CoA) + H2O → Coenzyme A + Decanoate (n-C10:0) + H+ | cytosol | 3.1.2.2 | WP_001295832.1 | -
Fatty-acid-CoA ligase (dodecanoate transport via vectoral Co-A coupling) | ATP [cytosol] + Coenzyme A [cytosol] + Dodecanoate (n-C12:0) [periplasm] + H+ [periplasm] → AMP [cytosol] + Dodecanoyl-CoA (n-C12:0CoA) [cytosol] + H+ [cytosol] + Diphosphate [cytosol] | several | - | WP_000758422.1 or WP_001296108.1 | -
Fatty-acid-CoA thioesterase (dodecanoate) | Dodecanoyl-CoA (n-C12:0CoA) + H2O → Coenzyme A + Dodecanoate (n-C12:0) + H+ | cytosol | 3.1.2.2 | WP_001295832.1 | -
Fatty-acid-CoA ligase (tetradecanoate transport via vectoral Co-A coupling) | ATP [cytosol] + Coenzyme A [cytosol] + H+ [periplasm] + Tetradecanoate (n-C14:0) [periplasm] → AMP [cytosol] + H+ [cytosol] + Diphosphate [cytosol] + Tetradecanoyl-CoA (n-C14:0CoA) [cytosol] | several | - | WP_000758422.1 or WP_001296108.1 | -
Fatty-acid-CoA thioesterase (tetradecanoate) | H2O + Tetradecanoyl-CoA (n-C14:0CoA) → Coenzyme A + H+ + Tetradecanoate (n-C14:0) | cytosol | 3.1.2.2 | WP_000108160.1 or WP_001295832.1 | -
Fatty-acid-CoA ligase (tetradecenoate transport via vectoral Co-A coupling) | ATP [cytosol] + Coenzyme A [cytosol] + H+ [periplasm] + Tetradecenoate (n-C14:1) [periplasm] → AMP [cytosol] + H+ [cytosol] + Diphosphate [cytosol] + Tetradecenoyl-CoA (n-C14:1CoA) [cytosol] | several | - | WP_000758422.1 or WP_001296108.1 | -
Fatty-acid-CoA thioesterase (tetradecenoate) | H2O + Tetradecenoyl-CoA (n-C14:1CoA) → Coenzyme A + H+ + Tetradecenoate (n-C14:1) | cytosol | - | WP_001295832.1 | -
Fatty-acid-CoA ligase (hexadecanoate transport via vectoral Co-A coupling) | ATP [cytosol] + Coenzyme A [cytosol] + H+ [periplasm] + Hexadecanoate (n-C16:0) [periplasm] → AMP [cytosol] + H+ [cytosol] + Palmitoyl-CoA (n-C16:0CoA) [cytosol] + Diphosphate [cytosol] | several | - | WP_000758422.1 or WP_001296108.1 | -
Fatty-acid-CoA thioesterase (hexadecanoate) | H2O + Palmitoyl-CoA (n-C16:0CoA) → Coenzyme A + H+ + Hexadecanoate (n-C16:0) | cytosol | 3.1.2.2, 3.1.2.22 | WP_000108160.1 or WP_001295832.1 | -
Fatty-acid-CoA ligase (hexadecenoate transport via vectoral Co-A coupling) | ATP [cytosol] + Coenzyme A [cytosol] + H+ [periplasm] + Hexadecenoate (n-C16:1) [periplasm] → AMP [cytosol] + H+ [cytosol] + Hexadecenoyl-CoA (n-C16:1CoA) [cytosol] + Diphosphate [cytosol] | several | - | WP_000758422.1 or WP_001296108.1 | -
Fatty-acid-CoA thioesterase (hexadecenoate) | H2O + Hexadecenoyl-CoA (n-C16:1CoA) → Coenzyme A + H+ + Hexadecenoate (n-C16:1) | cytosol | - | WP_000108160.1 or WP_001295832.1 | -
Fatty-acid-CoA ligase (octadecanoate transport via vectoral Co-A coupling) | ATP [cytosol] + Coenzyme A [cytosol] + H+ [periplasm] + Octadecanoate (n-C18:0) [periplasm] → AMP [cytosol] + H+ [cytosol] + Diphosphate [cytosol] + Stearoyl-CoA (n-C18:0CoA) [cytosol] | several | - | WP_000758422.1 or WP_001296108.1 | -
Fatty-acid-CoA thioesterase (octadecanoate) | H2O + Stearoyl-CoA (n-C18:0CoA) → Coenzyme A + H+ + Octadecanoate (n-C18:0) | cytosol | 3.1.2.2 | WP_001295832.1 | -
Fatty-acid-CoA ligase (octadecenoate transport via vectoral Co-A coupling) | ATP [cytosol] + Coenzyme A [cytosol] + H+ [periplasm] + Octadecenoate (n-C18:1) [periplasm] → AMP [cytosol] + H+ [cytosol] + Octadecenoyl-CoA (n-C18:1CoA) [cytosol] + Diphosphate [cytosol] | several | - | WP_000758422.1 or WP_001296108.1 | -
Fatty-acid-CoA thioesterase (octadecenoate) | H2O + Octadecenoyl-CoA (n-C18:1CoA) → Coenzyme A + H+ + Octadecenoate (n-C18:1) | cytosol | - | WP_001295832.1 | -
Fatty-acid-CoA ligase (hexanoate transport via vectoral Co-A coupling) | ATP [cytosol] + Coenzyme A [cytosol] + H+ [periplasm] + Hexanoate (n-C6:0) [periplasm] → AMP [cytosol] + H+ [cytosol] + Hexanoyl-CoA (n-C6:0CoA) [cytosol] + Diphosphate [cytosol] | several | - | WP_000758422.1 or WP_001296108.1 | -
Fatty-acid-CoA thioesterase (hexanoate) | H2O + Hexanoyl-CoA (n-C6:0CoA) → Coenzyme A + H+ + Hexanoate (n-C6:0) | cytosol | - | WP_001295832.1 | -
Fatty-acid-CoA ligase (octanoate transport via vectoral Co-A coupling) | ATP [cytosol] + Coenzyme A [cytosol] + H+ [periplasm] + Octanoate (n-C8:0) [periplasm] → AMP [cytosol] + H+ [cytosol] + Octanoyl-CoA (n-C8:0CoA) [cytosol] + Diphosphate [cytosol] | several | - | WP_000758422.1 or WP_001296108.1 | -
Fatty-acid-CoA thioesterase (octanoate) | H2O + Octanoyl-CoA (n-C8:0CoA) → Coenzyme A + H+ + Octanoate (n-C8:0) | cytosol | - | WP_001295832.1 | -
Glucosamine-1-phosphate N-acetyltransferase | Acetyl-CoA + D-Glucosamine 1-phosphate → N-Acetyl-D-glucosamine 1-phosphate + Coenzyme A + H+ | cytosol | 2.3.1.157, 2.3.1.4 | WP_000933746.1 | -
UDP-N-acetylglucosamine diphosphorylase | N-Acetyl-D-glucosamine 1-phosphate + H+ + UTP → Diphosphate + UDP-N-acetyl-D-glucosamine | cytosol | 2.7.7.23 | WP_000933746.1 | -
UDP-N-acetylglucosamine 1-carboxyvinyltransferase | Phosphoenolpyruvate + UDP-N-acetyl-D-glucosamine → Phosphate + UDP-N-acetyl-3-O-(1-carboxyvinyl)-D-glucosamine | cytosol | 2.5.1.7 | WP_000357259.1 | -
UDP-N-acetylenolpyruvoylglucosamine reductase | H+ + Nicotinamide adenine dinucleotide phosphate - reduced + UDP-N-acetyl-3-O-(1-carboxyvinyl)-D-glucosamine → Nicotinamide adenine dinucleotide phosphate + UDP-N-acetylmuramate | cytosol | 1.3.1.98 | WP_001016664.1 | -
UDP-N-acetylmuramoyl-L-alanine synthetase | L-Alanine + ATP + UDP-N-acetylmuramate → ADP + H+ + Phosphate + UDP-N-acetylmuramoyl-L-alanine | cytosol | 6.3.2.8 | WP_001096048.1 | -
UDP-N-acetylmuramoyl-L-alanyl-D-glutamate synthetase | ATP + D-Glutamate + UDP-N-acetylmuramoyl-L-alanine → ADP + H+ + Phosphate + UDP-N-acetylmuramoyl-L-alanyl-D-glutamate | cytosol | 6.3.2.9 | WP_000796461.1 | -
UDP-N-acetylmuramoyl-L-alanyl-D-glutamyl-meso-2,6-diaminopimelate synthetase | Meso-2,6-Diaminoheptanedioate + ATP + UDP-N-acetylmuramoyl-L-alanyl-D-glutamate → ADP + H+ + Phosphate + UDP-N-acetylmuramoyl-L-alanyl-D-gamma-glutamyl-meso-2,6-diaminopimelate | cytosol | 6.3.2.13 | WP_000775091.1 | -
UTP-glucose-1-phosphate uridylyltransferase (irreversible) | D-Glucose 1-phosphate + H+ + UTP → Diphosphate + UDPglucose | cytosol | 2.7.7.64, 2.7.7.9 | WP_000718993.1 or (WP_000183060.1 and WP_000718993.1) | -
Glutamine-fructose-6-phosphate transaminase | D-Fructose 6-phosphate + L-Glutamine → D-Glucosamine 6-phosphate + L-Glutamate | cytosol | 2.6.1.16 | WP_000334085.1 | -
Phosphoglucosamine mutase | D-Glucosamine 1-phosphate ⇌ D-Glucosamine 6-phosphate | cytosol | 5.4.2.10 | WP_000071144.1 | -
Glutamate racemase | D-Glutamate ⇌ L-Glutamate | cytosol | 5.1.1.3 | WP_001529515.1 | -
Myo-inositol 1-phosphatase | H2O + 1D-myo-Inositol 1-phosphate → Myo-Inositol + Phosphate | cytosol | 3.1.3.25 | WP_000553451.1 | -
Undecaprenyl-diphosphatase | H2O + Undecaprenyl diphosphate → H+ + Phosphate + Undecaprenyl phosphate | cytosol | - | WP_000892317.1 or WP_001256554.1 or WP_001305111.1 | -
GDP-mannose mannosyl hydrolase | GDP-D-mannose + H2O → GDP + H+ + D-Mannose | cytosol | - | WP_001342585.1 | -
GDP-mannose phyrophosphatase | GDP-D-mannose + H2O → GMP + 2 H+ + D-Mannose 1-phosphate | cytosol | 3.6.1.-, 3.6.1.21 | WP_001296284.1 | -
Mannose-1-phosphate guanylyltransferase (GDP) | GDP + H+ + D-Mannose 1-phosphate → GDP-D-mannose + Phosphate | cytosol | 2.7.7.22 | WP_000079286.1 | -

Genes: WP_000210739.1, WP_000227926.1, WP_000103754.1, WP_000899023.1, WP_000075745.1, WP_000130042.1, WP_000413661.1, WP_000506492.1, WP_000769941.1, WP_000372371.1, WP_001009885.1, WP_001295832.1, WP_000108160.1, WP_000758422.1, WP_001296108.1, WP_000933746.1, WP_000718993.1, WP_000183060.1, WP_001342585.1, WP_001296284.1, WP_000334085.1, WP_001529515.1, WP_000079286.1, WP_000553451.1, WP_000964134.1, WP_000071144.1, WP_000775091.1, WP_000357259.1, WP_000016564.1, WP_000796461.1, WP_001096048.1, WP_001016664.1, WP_000892317.1, WP_001256554.1, WP_001305111.1, WP_000626711.1